One subsystem of 47246.0 (lanl/friendlyNets), a genome-scale metabolic model of [Clostridium] viride: 19 reactions and 19 genes.
The model file names no subsystems; reactions are grouped by the subsystem or pathway that their identifiers have in BiGG, VMH, KEGG or MetaCyc, so a group may be only a fragment of its pathway.

reaction | equation | compartment | EC | gene rule | PMID
N2-Acetyl-L-ornithine:2-oxoglutarate aminotransferase | 2-Oxoglutarate + N-Acetylornithine ⇌ 2-Acetamido-5-oxopentanoate + L-Glutamate | cytosol | 2.6.1.11 | HIT79850.1 | -
ATP:L-glutamate 5-phosphotransferase | L-Glutamate + ATP → L-Glutamyl 5-phosphate + ADP | cytosol | 2.7.2.11 | HIT79932.1 | -
L-glutamate-5-semialdehyde:NADP+ 5-oxidoreductase (phosphorylating) | NADPH + H+ + L-Glutamyl 5-phosphate → L-Glutamate5-semialdehyde + NADP + Phosphate | cytosol | 1.2.1.41 | HIT79933.1 | -
L-glutamate 5-semialdehyde dehydratase (spontaneous) | L-Glutamate5-semialdehyde → H2O + H+ + 1-Pyrroline-5-carboxylate | cytosol | - | - | -
L-Proline:NADP+ 5-oxidoreductase | NADP + L-Proline ⇌ 1-Pyrroline-5-carboxylate + NADPH + 2 H+ | cytosol | 1.5.1.2 | HIT79934.1 | -
L-Proline:NAD+ 5-oxidoreductase | NAD + L-Proline ⇌ NADH + 2 H+ + 1-Pyrroline-5-carboxylate | cytosol | 1.5.1.2 | HIT79934.1 | -
Acetyl-CoA:L-glutamate N-acetyltransferase | Acetyl-CoA + L-Glutamate → N-Acetyl-L-glutamate + CoA + H+ | cytosol | 2.3.1.1 | HIT79852.1 or HIT80098.1 or HIT80488.1 or HIT79381.1 | -
N2-Acetyl-L-ornithine:L-glutamate N-acetyltransferase | N-Acetylornithine + L-Glutamate ⇌ Ornithine + N-Acetyl-L-glutamate | cytosol | 2.3.1.35 | HIT79852.1 | -
L-ornithine ammonia-lyase (cyclizing; L-proline-forming) | Ornithine → NH3 + L-Proline | cytosol | 4.3.1.12 | HIT80505.1 | -
N2-Acetyl-L-ornithine amidohydrolase | H2O + N-Acetylornithine ⇌ Acetate + Ornithine | cytosol | 3.5.1.14, 3.5.1.16 | HIT80115.1 | -
N-acetyl-L-citrulline amidohydrolase | N-Acetyl-L-citrulline + H2O ⇌ Acetate + Citrulline | cytosol | 3.5.1.16 | HIT80115.1 | -
Carbamoyl-phosphate:L-ornithine carbamoyltransferase | Ornithine + Carbamoylphosphate → Phosphate + H+ + Citrulline | cytosol | 2.1.3.3 | HIT79849.1 | -
ATP:N-acetyl-L-glutamate 5-phosphotransferase | ATP + N-Acetyl-L-glutamate ⇌ n-acetylglutamyl-phosphate + ADP | cytosol | 2.7.2.8 | HIT79851.1 | -
N-acetyl-L-glutamate-5-semialdehyde:NADP+ 5-oxidoreductase (phosphrylating) | NADPH + H+ + n-acetylglutamyl-phosphate → NADP + Phosphate + 2-Acetamido-5-oxopentanoate | cytosol | 1.2.1.38 | HIT79853.1 | -
L-arginine carboxy-lyase (agmatine-forming) | L-Arginine + H+ → Agmatine + CO2 | cytosol | 4.1.1.19 | HIT78789.1 or HIT80210.1 | -
Agmatine iminohydrolase | H2O + Agmatine → NH3 + N-Carbamoylputrescine | cytosol | 3.5.3.12 | HIT78946.1 | -
N-Carbamoylputrescine amidohydrolase | N-Carbamoylputrescine + H2O + 2 H+ → Putrescine + CO2 + NH3 | cytosol | 3.5.1.53 | HIT78948.1 | -
carboxyspermidine:NADP+ oxidoreductase | NADPH + H+ + Putrescine + L-Aspartate4-semialdehyde ⇌ H2O + NADP + (2S)-2-amino-5-[(3-aminopropyl)amino]pentanoate | cytosol | 1.5.1.-, 1.5.1.43 | HIT80208.1 | -
carboxyspermidine carboxy-lyase (spermidine-forming) | (2S)-2-amino-5-[(3-aminopropyl)amino]pentanoate + H+ → CO2 + Spermidine | cytosol | 4.1.1.-, 4.1.1.96 | HIT80207.1 | -

Genes: HIT79932.1, HIT79852.1, HIT80098.1, HIT80488.1, HIT79381.1, HIT80505.1, HIT79850.1, HIT78789.1, HIT80210.1, HIT79851.1, HIT79934.1, HIT80115.1, HIT78948.1, HIT79933.1, HIT79853.1, HIT78946.1, HIT79849.1, HIT80207.1, HIT80208.1

Subsystem: Arginine and proline metabolism